One subsystem of blankName (saracardoso/Metabolic_Models), a genome-scale metabolic model of Homo sapiens: 4034 reactions and 586 genes (part 11 of 21).

- thymine [cytosol] → thymine [mitochondria]. MAR04979, no gene assigned. PMID 12838422, 168203, 3728675, 8438778, 12006583, 14747464, 16595656, 17187757, 17279066, 6778226, 7479738, 7419607, 1260500.
- dGMP [mitochondria] → dGMP [cytosol]. MAR04998, no gene assigned. Closed in the default model.
- dihydrothymine [mitochondria] → dihydrothymine [cytosol]. MAR05014, no gene assigned. PMID 1260500.
- dihydrothymine [cytosol] + Na+ [cytosol] ⇌ Na+ [extracellular] + dihydrothymine [extracellular]. Transport of 5, 6-Dihydrothymine, Sodium Symport (EC 3.1.1.4), no gene assigned.
- dihydrothymine [cytosol] → dihydrothymine [extracellular]. Transport of 5, 6-Dihydrothymine, Diffusion (EC 3.1.1.4), no gene assigned. Closed in the default model.
- NH4+ [cytosol] → NH4+ [mitochondria]. MAR05022, encoded by RHAG or RHBG or RHCG. Closed in the default model.
- guanosine [mitochondria] → guanosine [cytosol]. MAR05036, encoded by SLC29A1. PMID 12838422, 12006583, 14747464, 16595656, 17187757, 17279066, 7479738.
- guanosine [cytosol] ⇌ guanosine [extracellular]. MAR05037, encoded by SLC29A1 or SLC29A2. PMID 12838422, 12006583, 14747464, 16595656, 17187757, 17279066, 7479738.
- guanosine [extracellular] + Na+ [extracellular] → guanosine [cytosol] + Na+ [cytosol]. MAR05129, encoded by SLC28A2 or SLC28A3. PMID 12856181, 10772724. Closed in the default model.
- guanosine [cytosol] → guanosine [lysosome]. MAR07729, encoded by SLC29A3. Closed in the default model.
- guanosine [extracellular] + 2 Na+ [extracellular] → guanosine [cytosol] + 2 Na+ [cytosol]. MAR06360, encoded by SLC28A3. PMID 12856181. Closed in the default model.
- guanosine [extracellular] + H+ [extracellular] → guanosine [cytosol] + H+ [cytosol]. Guanosine Transport in via Proton Symport Reversible, encoded by SLC28A3. Closed in the default model.
- Pi [cytosol] + H+ [inner mitochondria] → H+ [mitochondria] + Pi [mitochondria]. MAR05043, encoded by SLC25A3. PMID 14598172, 18406340, 2670944, 8132483.
- mitoApo-[ACP] [cytosol] → mitoApo-[ACP] [mitochondria]. MAR05222, no gene assigned. Closed in the default model.
- STAR [mitochondria] → STAR [cytosol]. MAR05225, no gene assigned. Closed in the default model.
- STAR [cytosol] → STAR [lysosome]. MAR05224, no gene assigned. Closed in the default model.
- dTMP [cytosol] → dTMP [mitochondria]. MAR05304, no gene assigned. PMID 17124168. Closed in the default model.
- propanoyl-CoA [cytosol] ⇌ propanoyl-CoA [mitochondria]. MAR05361, no gene assigned.
- ADP [cytosol] + ATP [mitochondria] ⇌ ADP [mitochondria] + ATP [cytosol]. MAR06328, encoded by SLC25A5 or SLC25A4 or SLC25A6. PMID 1459, 18406340, 8132483, 14598172.
- ATP [mitochondria] + dATP [cytosol] → ATP [cytosol] + dATP [mitochondria]. MAR06338, encoded by SLC25A19. PMID 14598172.
- ATP [mitochondria] + dGTP [cytosol] → ATP [cytosol] + dGTP [mitochondria]. MAR06339, encoded by SLC25A19. PMID 14598172.
- ATP [mitochondria] + dUTP [cytosol] → ATP [cytosol] + dUTP [mitochondria]. MAR06340, encoded by SLC25A19. PMID 14598172.
- ADP [mitochondria] + dATP [cytosol] → ADP [cytosol] + dATP [mitochondria]. MAR06341, encoded by SLC25A19. PMID 14598172.
- ADP [mitochondria] + dGTP [cytosol] → ADP [cytosol] + dGTP [mitochondria]. MAR06342, encoded by SLC25A19. PMID 14598172.
- ADP [mitochondria] + dUTP [cytosol] → ADP [cytosol] + dUTP [mitochondria]. MAR06343, encoded by SLC25A19. PMID 14598172.
- 3-carboxy-alpha-chromanol [cytosol] ⇌ 3-carboxy-alpha-chromanol [mitochondria]. MAR06438, no gene assigned.
- gamma-carboxyethyl-hydroxychroman [mitochondria] → gamma-carboxyethyl-hydroxychroman [cytosol]. MAR06454, no gene assigned.
- 13-carboxy-gamma-tocopherol [cytosol] → 13-carboxy-gamma-tocopherol [mitochondria]. MAR06469, no gene assigned.
- FAD [mitochondria] + FADH2 [cytosol] → FAD [cytosol] + FADH2 [mitochondria]. MAR06513, no gene assigned. Closed in the default model.
- hydrogen-cyanide [cytosol] ⇌ hydrogen-cyanide [mitochondria]. MAR06517, no gene assigned.
- 4-hydroxybenzoate [cytosol] ⇌ 4-hydroxybenzoate [mitochondria]. MAR06890, no gene assigned.
- all-trans-decaprenyl-diphosphate [cytosol] ⇌ all-trans-decaprenyl-diphosphate [mitochondria]. MAR06902, no gene assigned.
- H+ [cytosol] → H+ [mitochondria]. MAR07638, encoded by SLC25A14 or UCP1 or SLC25A27 or UCP3 or UCP2. Closed in the default model.
- glyoxalate [cytosol] ⇌ glyoxalate [mitochondria]. MAR07708, no gene assigned.
- succinyl-CoA [cytosol] + H+ [inner mitochondria] → H+ [mitochondria] + succinyl-CoA [mitochondria]. MAR07757, encoded by DBI.
- SAH [cytosol] + SAM [mitochondria] ⇌ SAH [mitochondria] + SAM [cytosol]. MAR07769, encoded by SLC25A26. PMID 14674884.
- ATP [mitochondria] + dTTP [cytosol] → ATP [cytosol] + dTTP [mitochondria]. MAR07833, encoded by SLC25A19.
- ADP [mitochondria] + dTTP [cytosol] → ADP [cytosol] + dTTP [mitochondria]. MAR07834, encoded by SLC25A19.
- ADP [mitochondria] + dCTP [cytosol] → ADP [cytosol] + dCTP [mitochondria]. MAR07845, encoded by SLC25A19.
- ATP [mitochondria] + dCTP [cytosol] → ATP [cytosol] + dCTP [mitochondria]. MAR07846, encoded by SLC25A19.
- 10-formyl-THF-glu(5) [mitochondria] → 10-formyl-THF-glu(5) [cytosol]. MAR07914, no gene assigned. Closed in the default model.
- 10-formyl-THF-glu(5) [cytosol] → 10-formyl-THF-glu(5) [lysosome]. MAR07915, no gene assigned. Closed in the default model.
- 10-formyl-THF-glu(6) [mitochondria] → 10-formyl-THF-glu(6) [cytosol]. MAR07917, no gene assigned. Closed in the default model.
- 10-formyl-THF-glu(6) [cytosol] → 10-formyl-THF-glu(6) [lysosome]. MAR07918, no gene assigned. Closed in the default model.
- 10-formyl-THF-glu(7) [mitochondria] → 10-formyl-THF-glu(7) [cytosol]. MAR07923, no gene assigned.
- 10-formyl-THF-glu(7) [cytosol] → 10-formyl-THF-glu(7) [lysosome]. MAR07924, no gene assigned.
- vitamin D2 [cytosol] ⇌ vitamin D2 [mitochondria]. MAR07995, no gene assigned.
- 25-hydroxyvitamin D2 [cytosol] ⇌ 25-hydroxyvitamin D2 [mitochondria]. MAR07998, no gene assigned.
- (24R)-24,25-dihydroxycalciol [mitochondria] → (24R)-24,25-dihydroxycalciol [cytosol]. MAR08000, no gene assigned. Closed in the default model.
- (24R)-24,25-dihydroxycalciol [cytosol] → (24R)-24,25-dihydroxycalciol [extracellular]. MAR08007, no gene assigned. Closed in the default model.
- 24R,25-dihyoxyvitamin D2 [mitochondria] → 24R,25-dihyoxyvitamin D2 [cytosol]. MAR08001, no gene assigned.
- 24R,25-dihyoxyvitamin D2 [cytosol] → 24R,25-dihyoxyvitamin D2 [extracellular]. MAR08002, no gene assigned.
- calcidiol [cytosol] ⇌ calcidiol [mitochondria]. MAR08009, no gene assigned.
- L-3-amino-isobutanoate [mitochondria] → L-3-amino-isobutanoate [cytosol]. MAR08089, encoded by ABAT.
- L-3-amino-isobutanoate [cytosol] → L-3-amino-isobutanoate [extracellular]. MAR08090, no gene assigned.
- L-3-amino-isobutanoate [extracellular] + 2 Na+ [extracellular] → L-3-amino-isobutanoate [cytosol] + 2 Na+ [cytosol]. 3-Amino-Isobutyrate Transport, Sodium Symport, no gene assigned. PMID 21501141, 15058382, 18195088. Closed in the default model.
- H+ [extracellular] + L-3-amino-isobutanoate [extracellular] → H+ [cytosol] + L-3-amino-isobutanoate [cytosol]. 3-Amino-Isobutyrate Transport, Proton Symport, no gene assigned. PMID 21501141, 15058382, 18195088. Closed in the default model.
- pentaglutamyl-folate(THF) [mitochondria] → pentaglutamyl-folate(THF) [cytosol]. MAR08120, no gene assigned. Closed in the default model.
- pentaglutamyl-folate(THF) [cytosol] → pentaglutamyl-folate(THF) [lysosome]. MAR08119, no gene assigned. Closed in the default model.
- hexaglutamyl-folate(DHF) [mitochondria] → hexaglutamyl-folate(DHF) [cytosol]. MAR08122, no gene assigned. Closed in the default model.
- hexaglutamyl-folate(DHF) [cytosol] → hexaglutamyl-folate(DHF) [lysosome]. MAR08121, no gene assigned. Closed in the default model.
- hexaglutamyl-folate(THF) [mitochondria] → hexaglutamyl-folate(THF) [cytosol]. MAR08124, no gene assigned. Closed in the default model.
- hexaglutamyl-folate(THF) [cytosol] → hexaglutamyl-folate(THF) [lysosome]. MAR08123, no gene assigned. Closed in the default model.
- heptaglutamyl-folate(DHF) [mitochondria] → heptaglutamyl-folate(DHF) [cytosol]. MAR08126, no gene assigned.
- heptaglutamyl-folate(DHF) [cytosol] → heptaglutamyl-folate(DHF) [lysosome]. MAR08125, no gene assigned.
- heptaglutamyl-folate(THF) [mitochondria] → heptaglutamyl-folate(THF) [cytosol]. MAR08128, no gene assigned.
- heptaglutamyl-folate(THF) [cytosol] → heptaglutamyl-folate(THF) [lysosome]. MAR08127, no gene assigned.
- acetaldehyde [cytosol] → acetaldehyde [mitochondria]. MAR08356, no gene assigned. Closed in the default model.
- O2- [cytosol] ⇌ O2- [mitochondria]. MAR08411, no gene assigned.
- lactaldehyde [cytosol] → lactaldehyde [mitochondria]. MAR08505, no gene assigned. Closed in the default model.
- (R)-S-lactoylglutathione [cytosol] → (R)-S-lactoylglutathione [mitochondria]. MAR08510, no gene assigned. Closed in the default model.
- indole-3-acetaldehyde [cytosol] → indole-3-acetaldehyde [mitochondria]. MAR08562, no gene assigned. Closed in the default model.
- cob(II)alamin [cytosol] → cob(II)alamin [mitochondria]. MAR08614, encoded by MMAA.
- N-acetyl-L-aspartate [mitochondria] → N-acetyl-L-aspartate [cytosol]. MAR08627, no gene assigned. Closed in the default model.
- 3 Na+ [cytosol] + N-acetyl-L-aspartate [cytosol] → 3 Na+ [extracellular] + N-acetyl-L-aspartate [extracellular]. Transport of N-Acetyl-L-Aspartate, no gene assigned. PMID 15836629. Closed in the default model.
- corticosterone [cytosol] → corticosterone [mitochondria]. MAR08680, no gene assigned. Closed in the default model.
- hydroxypyruvate [cytosol] → hydroxypyruvate [mitochondria]. MAR08776, no gene assigned. Closed in the default model.
- thiocyanate [mitochondria] → thiocyanate [cytosol]. MAR08848, no gene assigned.
- thiocyanate [cytosol] ⇌ thiocyanate [extracellular]. MAR06514, no gene assigned.
- itaconate [cytosol] → itaconate [mitochondria]. MAR09174, no gene assigned. Closed in the default model.
- agmatine [cytosol] → agmatine [mitochondria]. MAR09194, no gene assigned. Closed in the default model.
- glycolate [mitochondria] ⇌ glycolate [cytosol]. MAR09675, no gene assigned.
- glycolate [cytosol] → glycolate [peroxisome]. MAR07705, no gene assigned. Closed in the default model.
- glycolate [cytosol] ⇌ glycolate [extracellular]. Diffusion of Glycolate, no gene assigned.
- indoleacetate [mitochondria] → indoleacetate [cytosol]. MAR09676, no gene assigned. Closed in the default model.
- indoleacetate [cytosol] ⇌ indoleacetate [extracellular]. Transport of Indole-3-Acetate, no gene assigned.
- L-1-pyrroline-3-hydroxy-5-carboxylate [mitochondria] → L-1-pyrroline-3-hydroxy-5-carboxylate [cytosol]. MAR09677, no gene assigned. Closed in the default model.
- 20-COOH-LTB4 [cytosol] ⇌ 20-COOH-LTB4 [peroxisome]. MAR01135, no gene assigned.
- 5-oxo-6-trans-LTB4 [cytosol] ⇌ 5-oxo-6-trans-LTB4 [peroxisome]. MAR01144, no gene assigned.
- 3-oxo-10(R)-hydroxy-octadeca-(6E,8E,12Z)-trienoate [cytosol] ⇌ 3-oxo-10(R)-hydroxy-octadeca-(6E,8E,12Z)-trienoate [peroxisome]. MAR01172, no gene assigned.
- 5-oxo-(6E)-12-epi-LTB4 [cytosol] ⇌ 5-oxo-(6E)-12-epi-LTB4 [peroxisome]. MAR01188, no gene assigned.
- 3-oxo-10(S)-hydroxy-octadeca-(6E,8E,12Z)-trienoate [cytosol] ⇌ 3-oxo-10(S)-hydroxy-octadeca-(6E,8E,12Z)-trienoate [peroxisome]. MAR01214, no gene assigned.
- 20-COOH-10,11-dihydro-LTB4 [cytosol] → 20-COOH-10,11-dihydro-LTB4 [peroxisome]. MAR01242, no gene assigned. Closed in the default model.
- 10,11-dihydro-LTB4-CoA [cytosol] → 10,11-dihydro-LTB4-CoA [peroxisome]. MAR01268, no gene assigned. Closed in the default model.
- 10,11-dihydro-12-epi-LTB4 [cytosol] ⇌ 10,11-dihydro-12-epi-LTB4 [peroxisome]. MAR01283, no gene assigned.
- (R)-mevalonate [cytosol] ⇌ (R)-mevalonate [peroxisome]. MAR01443, encoded by SLC16A1. PMID 17180682.
- estrone-2,3-quinone [cytosol] → estrone-2,3-quinone [peroxisome]. MAR02067, no gene assigned. Closed in the default model.
- estrone-3,4-quinone [cytosol] → estrone-3,4-quinone [peroxisome]. MAR02082, no gene assigned. Closed in the default model.
- 17beta-estradiol-3,4-quinone [cytosol] → 17beta-estradiol-3,4-quinone [peroxisome]. MAR02093, no gene assigned. Closed in the default model.
- 17beta-estradiol-2,3-quinone [cytosol] → 17beta-estradiol-2,3-quinone [peroxisome]. MAR02104, no gene assigned. Closed in the default model.
- (6Z,9Z,12Z,15Z,18Z)-tetracosapentaenoyl-CoA [cytosol] ⇌ (6Z,9Z,12Z,15Z,18Z)-tetracosapentaenoyl-CoA [peroxisome]. MAR02407, encoded by ABCD1.
- (6Z,9Z,12Z,15Z,18Z,21Z)-tetracosahexaenoyl-CoA [cytosol] ⇌ (6Z,9Z,12Z,15Z,18Z,21Z)-tetracosahexaenoyl-CoA [peroxisome]. MAR02509, encoded by ABCD1.
- 5-oxo-EPE [cytosol] ⇌ 5-oxo-EPE [peroxisome]. MAR02547, no gene assigned.
- ATP [cytosol] + H2O [cytosol] + propanoyl-CoA [cytosol] → ADP [cytosol] + H+ [cytosol] + Pi [cytosol] + propanoyl-CoA [peroxisome]. MAR03008, encoded by IDH3G or PDZD4 or ABCD1 or SLC6A8 or PNCK or DUSP9 or SSR4 or SRPK3 or BCAP31 or PLXNB3 or L1CAM. PMID 18619829. Closed in the default model.
- (13Z)-eicosenoyl-CoA [cytosol] + ATP [cytosol] + H2O [cytosol] → (13Z)-eicosenoyl-CoA [peroxisome] + ADP [cytosol] + H+ [cytosol] + Pi [cytosol]. MAR03017, encoded by IDH3G or PDZD4 or ABCD1 or SLC6A8 or PNCK or DUSP9 or SSR4 or SRPK3 or BCAP31 or PLXNB3 or L1CAM. PMID 18619829.
- tricosanoyl-CoA [cytosol] → tricosanoyl-CoA [peroxisome]. MAR03018, encoded by ABCD1. Closed in the default model.
- (15Z)-tetracosenoyl-CoA [cytosol] → (15Z)-tetracosenoyl-CoA [peroxisome]. MAR03020, encoded by ABCD1.
- 12,15,18,21-tetracosatetraenoyl-CoA [cytosol] → 12,15,18,21-tetracosatetraenoyl-CoA [peroxisome]. MAR03021, encoded by ABCD1. Closed in the default model.
- hexacosanoyl-CoA [cytosol] ⇌ hexacosanoyl-CoA [peroxisome]. MAR03022, encoded by ABCD1. PMID 18757502.
- hexacosenoyl-CoA [cytosol] → hexacosenoyl-CoA [peroxisome]. MAR03023, encoded by ABCD1.
- (9Z,12Z,15Z,18Z,21Z)-tetracosapentaenoyl-CoA [cytosol] ⇌ (9Z,12Z,15Z,18Z,21Z)-tetracosapentaenoyl-CoA [peroxisome]. MAR03024, encoded by ABCD1.
- (9Z,12Z,15Z,18Z)-tetracosatetraenoyl-CoA [cytosol] ⇌ (9Z,12Z,15Z,18Z)-tetracosatetraenoyl-CoA [peroxisome]. MAR03025, encoded by ABCD1.
- AMP [peroxisome] + ATP [cytosol] → AMP [cytosol] + ATP [peroxisome]. MAR03473, encoded by SLC25A17. PMID 16756494, 9874197, 12445829, 14598172, 18406340, 9759482.
- H2O2 [cytosol] → H2O2 [peroxisome]. MAR03947, no gene assigned. Closed in the default model.
- isopentenyl-pPP [cytosol] ⇌ isopentenyl-pPP [peroxisome]. MAR03948, no gene assigned.
- hydroxypyruvate [cytosol] → hydroxypyruvate [peroxisome]. MAR04469, no gene assigned. Closed in the default model.
- H2O [cytosol] → H2O [peroxisome]. MAR04890, no gene assigned. PMID 3888072, 4684694. Closed in the default model.
- O2 [cytosol] ⇌ O2 [peroxisome]. MAR04900, no gene assigned.
- ADP [cytosol] + ATP [peroxisome] ⇌ ADP [peroxisome] + ATP [cytosol]. MAR04908, encoded by NME1-NME2 or NME3 or NME4 or NME5 or NME7 or AK9 or NME6 or NME1 or NME2. PMID 1459, 18406340, 8132483, 14598172.
- CoA [cytosol] ⇌ CoA [peroxisome]. MAR04915, no gene assigned. PMID 14598172.
- CO2 [cytosol] ⇌ CO2 [peroxisome]. MAR04924, no gene assigned. PMID 3888072, 911815.
- formyl-CoA [cytosol] ⇌ formyl-CoA [peroxisome]. MAR04945, no gene assigned. PMID 11300510, 16171773, 18288723, 3768436, 911815.
- H+ [cytosol] + Pi [cytosol] → H+ [peroxisome] + Pi [peroxisome]. MAR05344, no gene assigned. PMID 8691743. Closed in the default model.
- PPi [cytosol] ⇌ PPi [peroxisome]. MAR05346, no gene assigned. PMID 3031070, 6253473.
- propanoyl-CoA [cytosol] → propanoyl-CoA [peroxisome]. MAR05362, no gene assigned. Closed in the default model.
- Na+ [cytosol] → Na+ [peroxisome]. MAR05453, no gene assigned. Closed in the default model.
- acylglycerone-phosphate [cytosol] ⇌ acylglycerone-phosphate [peroxisome]. MAR07590, no gene assigned.
- alkyl-glycerone-3-phosphate [cytosol] ⇌ alkyl-glycerone-3-phosphate [peroxisome]. MAR07596, no gene assigned.
- glyoxalate [cytosol] → glyoxalate [peroxisome]. MAR07707, no gene assigned. Closed in the default model.
- NAD+ [peroxisome] → NAD+ [cytosol]. MAR07771, no gene assigned. Closed in the default model.
- NADH [cytosol] → NADH [peroxisome]. MAR07775, no gene assigned. Closed in the default model.
- NADP+ [peroxisome] → NADP+ [cytosol]. MAR07777, no gene assigned.
- NADPH [cytosol] → NADPH [peroxisome]. MAR07779, no gene assigned.
- ADP [cytosol] → ADP [peroxisome]. MAR07782, no gene assigned. Closed in the default model.
- AMP [cytosol] → AMP [peroxisome]. MAR07783, no gene assigned. Closed in the default model.
- ATP [cytosol] → ATP [peroxisome]. MAR07785, no gene assigned. Closed in the default model.
- FADH2 [cytosol] → FADH2 [peroxisome]. MAR07788, no gene assigned. Closed in the default model.
- FAD [cytosol] → FAD [peroxisome]. MAR07790, no gene assigned. Closed in the default model.
- 1-piperideine-6-carboxylate [cytosol] → 1-piperideine-6-carboxylate [peroxisome]. MAR08020, no gene assigned. Closed in the default model.
- acetaldehyde [cytosol] ⇌ acetaldehyde [peroxisome]. MAR08359, no gene assigned.
- O2- [cytosol] ⇌ O2- [peroxisome]. MAR08414, no gene assigned.
- hypoxanthine [cytosol] → hypoxanthine [peroxisome]. MAR08754, no gene assigned. Closed in the default model.
- ethanol [cytosol] ⇌ ethanol [peroxisome]. MAR08756, no gene assigned.
- urate [peroxisome] → urate [cytosol]. MAR08860, no gene assigned. Closed in the default model.
- NH3 [cytosol] ⇌ NH3 [peroxisome]. MAR08926, no gene assigned.
- D-arginine [cytosol] ⇌ D-arginine [peroxisome]. MAR09181, no gene assigned.
- acetate [peroxisome] → acetate [cytosol]. MAR09679, no gene assigned. Closed in the default model.
- OAA [peroxisome] ⇌ OAA [cytosol]. MAR09680, no gene assigned.
- H+ [cytosol] + OAA [cytosol] → H+ [extracellular] + OAA [extracellular]. Transport of Oxaloacetate, Proton Symport, no gene assigned. PMID 10722937. Closed in the default model.
- acetyl-CoA [cytosol] ⇌ acetyl-CoA [nucleus]. MAR01090, no gene assigned.
- H+ [cytosol] ⇌ H+ [nucleus]. MAR01095, no gene assigned.
- deamido-NAD [cytosol] ⇌ deamido-NAD [nucleus]. MAR04274, no gene assigned.
- NH3 [cytosol] → NH3 [nucleus]. MAR04277, no gene assigned. Closed in the default model.
- CMP-N-acetylneuraminate [cytosol] ⇌ CMP-N-acetylneuraminate [nucleus]. MAR04535, encoded by SLC35A1.
- H2O [cytosol] ⇌ H2O [nucleus]. MAR04893, no gene assigned.
- O2 [cytosol] ⇌ O2 [nucleus]. MAR04904, no gene assigned.
- CoA [cytosol] ⇌ CoA [nucleus]. MAR04916, no gene assigned. PMID 14598172.
- PPi [cytosol] ⇌ PPi [nucleus]. MAR05422, no gene assigned.
- CTP [cytosol] ⇌ CTP [nucleus]. MAR05423, no gene assigned.
- thioredoxin [cytosol] ⇌ thioredoxin [nucleus]. MAR06617, no gene assigned.
- oxidized thioredoxin [cytosol] ⇌ oxidized thioredoxin [nucleus]. MAR06619, no gene assigned.
- 5-pp-inspP5 [cytosol] → 5-pp-inspP5 [nucleus]. MAR07653, no gene assigned. Closed in the default model.
- biocytin [cytosol] ⇌ biocytin [nucleus]. MAR07664, no gene assigned.
- AMP [cytosol] → AMP [nucleus]. MAR07712, no gene assigned. Closed in the default model.
- H2O2 [cytosol] ⇌ H2O2 [nucleus]. MAR07763, no gene assigned.
- Pi [cytosol] ⇌ Pi [nucleus]. MAR07764, no gene assigned.
- SAM [cytosol] ⇌ SAM [nucleus]. MAR07765, no gene assigned.
- SAH [cytosol] ⇌ SAH [nucleus]. MAR07767, no gene assigned.
- NAD+ [cytosol] ⇌ NAD+ [nucleus]. MAR07773, no gene assigned.
- ATP [cytosol] ⇌ ATP [nucleus]. MAR07786, no gene assigned.
- GTP [cytosol] ⇌ GTP [nucleus]. MAR07792, no gene assigned.
- ITP [cytosol] → ITP [nucleus]. MAR07795, no gene assigned. Closed in the default model.
- UTP [cytosol] ⇌ UTP [nucleus]. MAR07796, encoded by (NUP160 and NUP133 and NUP37 and NUP98 and NUP107 and NUP43 and NUP85) or NUP50 or NUP188 or NUP93 or NUP88 or NUP155 or NUP153 or NUP214 or NUP210 or NUP42 or NUP54 or NUP58 or NUP210L or RANBP2 or NUP205 or NUP35 or NUP62CL or NUP62 or LENG9.
- dITP [cytosol] → dITP [nucleus]. MAR07855, no gene assigned. Closed in the default model.
- dTTP [cytosol] → dTTP [nucleus]. MAR07857, no gene assigned. Closed in the default model.
- dCTP [cytosol] ⇌ dCTP [nucleus]. MAR07860, no gene assigned.
- dIDP [cytosol] → dIDP [nucleus]. MAR07877, no gene assigned. Closed in the default model.
- [protein]-N6,N6,N6-trimethyl-L-lysine [nucleus] → [protein]-N6,N6,N6-trimethyl-L-lysine [endoplasmic reticulum]. MAR08028, no gene assigned.
- cGMP [cytosol] → cGMP [nucleus]. MAR08082, no gene assigned. Closed in the default model.
- O2- [cytosol] ⇌ O2- [nucleus]. MAR08412, no gene assigned.
- DNA [cytosol] ⇌ DNA [nucleus]. MAR08639, encoded by NUP160 and TPR and NDC1 and NUP133 and NUP37 and SEH1L and NUP50 and AAAS and NUP188 and RAE1 and NUP93 and NUP88 and NUP98 and NUP107 and NUP155 and GLE1 and NUP43 and NUP153 and NUP85 and NUP214 and NUP210 and NUP42 and NUP54 and NUP58 and RANBP2 and AHCTF1 and NUP205 and SEC13 and DDX19B and NUP35 and POM121 and NUP62.
- nicotinamide D-ribonucleotide [cytosol] ⇌ nicotinamide D-ribonucleotide [nucleus]. MAR08789, no gene assigned.
- phosphatidylinositol-4,5-bisphosphate [cytosol] → phosphatidylinositol-4,5-bisphosphate [nucleus]. MAR08837, no gene assigned. Closed in the default model.
- 1-phosphatidyl-1D-myo-inositol-4-phosphate [cytosol] ⇌ 1-phosphatidyl-1D-myo-inositol-4-phosphate [nucleus]. MAR08838, no gene assigned.
- 1D-myo-inositol-1,3,4,5,6-pentakisphosphate [cytosol] ⇌ 1D-myo-inositol-1,3,4,5,6-pentakisphosphate [nucleus]. MAR08839, no gene assigned.
- 1D-myo-inositol-1,3,4,6-tetrakisphosphate [cytosol] ⇌ 1D-myo-inositol-1,3,4,6-tetrakisphosphate [nucleus]. MAR08840, no gene assigned.
- 1D-myo-inositol-1,4-bisphosphate [cytosol] ⇌ 1D-myo-inositol-1,4-bisphosphate [nucleus]. MAR08841, no gene assigned.
- inositol-1-phosphate [cytosol] ⇌ inositol-1-phosphate [nucleus]. MAR08842, no gene assigned.
- myo-inositol-hexakisphosphate [cytosol] → myo-inositol-hexakisphosphate [nucleus]. MAR08843, no gene assigned. Closed in the default model.
- 1D-myo-inositol-bisdiphosphate-tetrakisphosphate [cytosol] → 1D-myo-inositol-bisdiphosphate-tetrakisphosphate [nucleus]. MAR08844, no gene assigned. Closed in the default model.
- triphosphate [cytosol] ⇌ triphosphate [nucleus]. MAR08845, no gene assigned.
- IDP [cytosol] → IDP [nucleus]. MAR08909, no gene assigned. Closed in the default model.
- tetrahydrobiopterin [nucleus] ⇌ tetrahydrobiopterin [cytosol]. MAR09673, no gene assigned.
- tetrahydrobiopterin [cytosol] ⇌ tetrahydrobiopterin [extracellular]. Transport of 5,6,7,8-Tetrahydrobiopterin, no gene assigned. PMID 24870542.
- 1,2-diacylglycerol-LD-TAG pool [nucleus] → 1,2-diacylglycerol-LD-TAG pool [cytosol]. MAR09674, no gene assigned. Closed in the default model.
- 1,2-diacylglycerol-LD-TAG pool [extracellular] ⇌ 1,2-diacylglycerol-LD-TAG pool [cytosol]. Diacylglycerol Transport (EC 2.7.1.107), no gene assigned.
- D-galactosyl-N-acylsphingosine [cytosol] ⇌ D-galactosyl-N-acylsphingosine [lysosome]. MAR00791, no gene assigned.
- SM pool [cytosol] ⇌ SM pool [lysosome]. MAR00796, no gene assigned.
- SM pool [lysosome] → SM pool [endoplasmic reticulum]. MAR05249, no gene assigned. Closed in the default model.
- sphingosine [cytosol] ⇌ sphingosine [lysosome]. MAR00798, no gene assigned.
- globotriaosylceramide [cytosol] → globotriaosylceramide [lysosome]. MAR00802, no gene assigned. Closed in the default model.
- GM1 [cytosol] → GM1 [lysosome]. MAR00831, no gene assigned. Closed in the default model.
- psychosine [cytosol] → psychosine [lysosome]. MAR00913, no gene assigned. Closed in the default model.
- PAPS [cytosol] ⇌ PAPS [lysosome]. MAR00929, no gene assigned.
- 4-hydroxy-17beta-estradiol [cytosol] → 4-hydroxy-17beta-estradiol [lysosome]. MAR02087, no gene assigned. Closed in the default model.
- 17beta-estradiol-3,4-semiquinone [cytosol] → 17beta-estradiol-3,4-semiquinone [lysosome]. MAR02090, no gene assigned. Closed in the default model.
- 17beta-estradiol-2,3-semiquinone [cytosol] → 17beta-estradiol-2,3-semiquinone [lysosome]. MAR02101, no gene assigned. Closed in the default model.
- chitobiose [extracellular] → chitobiose [lysosome]. MAR03987, no gene assigned. PMID 17267599.
- H2O [cytosol] → H2O [lysosome]. MAR04887, no gene assigned. PMID 3888072, 4684694.
- ADP [lysosome] + ATP [cytosol] → ADP [cytosol] + ATP [lysosome]. MAR04907, encoded by NME1-NME2 or NME3 or NME4 or NME5 or NME7 or AK9 or NME6 or NME1 or NME2. PMID 1459, 18406340, 8132483, 14598172.
- N-acetylglucosamine [lysosome] → N-acetylglucosamine [cytosol]. MAR04962, no gene assigned. PMID 3988731, 6706970, 7050120.
- N-acetylglucosamine [cytosol] → N-acetylglucosamine [endoplasmic reticulum]. MAR04960, no gene assigned. PMID 3988731, 6706970, 7050120. Closed in the default model.
- Pi [lysosome] → Pi [cytosol]. MAR05047, encoded by SLC25A19. PMID 8691743.
- arginine [lysosome] → arginine [cytosol]. MAR05048, encoded by SLC36A1. PMID 17466261, 7718542, 10049700, 10072483, 10391915, 10574970, 11004451, 11311135, 11389679, 11557028, 11564694, 11742812, 11827462, 12117417, 12824232, 14574404, 14770310, 7690540, 9751058, 9759917, 12883891, 16288981, 1904693, 4424190, 6432599, 9868191, 15465786, 16082501.
- asparagine [lysosome] → asparagine [cytosol]. MAR05049, encoded by SLC36A1. PMID 11452978.
- aspartate [lysosome] → aspartate [cytosol]. MAR05050, encoded by SLC36A1.
- cysteine [lysosome] → cysteine [cytosol]. MAR05051, encoded by SLC36A1. PMID 911815.
- glutamine [lysosome] → glutamine [cytosol]. MAR05052, encoded by SLC36A1. PMID 11311135, 11742806, 15280038, 16785209, 9829974.
- glycine [lysosome] → glycine [cytosol]. MAR05053, encoded by SLC36A1. PMID 16171773, 911815. Closed in the default model.
- histidine [lysosome] → histidine [cytosol]. MAR05054, encoded by SLC36A1. PMID 14770310, 11004451, 15465786, 16082501, 17466261, 7718542, 10049700, 10072483, 10391915, 10574970, 11311135, 11389679, 11557028, 11564694, 11742812, 11827462, 12117417, 12824232, 14574404, 7690540, 9751058, 9759917, 12883891, 16288981, 1904693, 4424190, 6432599, 9868191. Closed in the default model.
- leucine [lysosome] → leucine [cytosol]. MAR05055, encoded by SLC36A1. PMID 911815, 12930836, 16288981.
- lysine [lysosome] → lysine [cytosol]. MAR05056, encoded by SLC36A1. PMID 17466261, 7718542, 10049700, 10072483, 10391915, 10574970, 11004451, 11311135, 11389679, 11557028, 11564694, 11742812, 11827462, 12117417, 12824232, 14574404, 14770310, 7690540, 9751058, 9759917, 12883891, 16288981, 1904693, 4424190, 6432599, 9868191, 15465786, 16082501.
- methionine [lysosome] → methionine [cytosol]. MAR05057, encoded by SLC36A1. PMID 12930836, 16288981, 911815, 10049700, 10574970, 11389679, 11557028, 11564694, 12824232, 14574404.
- phenylalanine [lysosome] → phenylalanine [cytosol]. MAR05058, encoded by SLC36A1. PMID 10049700, 10574970, 11389679, 11557028, 11564694, 12824232, 14574404.
- proline [lysosome] → proline [cytosol]. MAR05059, encoded by SLC36A1. PMID 11004451, 911815. Closed in the default model.
- serine [lysosome] → serine [cytosol]. MAR05060, encoded by SLC36A1. PMID 11004451, 911815.
- tryptophan [lysosome] → tryptophan [cytosol]. MAR05061, encoded by SLC36A1.
- tyrosine [lysosome] → tyrosine [cytosol]. MAR05062, encoded by OCA2 or SLC36A1. PMID 12930836, 16288981, 911815, 10049700, 10574970, 11389679, 11557028, 11564694, 12824232, 14574404.
- valine [lysosome] → valine [cytosol]. MAR05063, encoded by SLC36A1.
- alanine [lysosome] → alanine [cytosol]. MAR05064, encoded by SLC36A1. PMID 4684694, 911815. Closed in the default model.
- isoleucine [lysosome] → isoleucine [cytosol]. MAR05065, encoded by SLC36A1. PMID 11004451, 11078698, 11311135, 11742806, 16785209, 911815.
- threonine [lysosome] → threonine [cytosol]. MAR05066, encoded by SLC36A1. PMID 911815.
- glutamate [lysosome] → glutamate [cytosol]. MAR05067, encoded by SLC36A1.
- GM2A [cytosol] → GM2A [lysosome]. MAR05226, no gene assigned. Closed in the default model.
- apocytochrome-C [cytosol] → apocytochrome-C [lysosome]. MAR05228, no gene assigned. Closed in the default model.
- LPL [cytosol] → LPL [lysosome]. MAR05230, no gene assigned. Closed in the default model.
- [protein]-L-serine [cytosol] → [protein]-L-serine [lysosome]. MAR07199, no gene assigned. Closed in the default model.
- [protein]-L-serine [lysosome] ⇌ [protein]-L-serine [endoplasmic reticulum]. MAR07198, no gene assigned.
- [protein]-L-serine [Golgi apparatus] ⇌ [protein]-L-serine [lysosome]. MAR07432, no gene assigned.
- D-xylose [lysosome] → D-xylose [cytosol]. MAR07252, no gene assigned.
- D-xylose [cytosol] ⇌ D-xylose [extracellular]. MAR08867, encoded by SLC2A3.
- [protein]-L-asparagine [cytosol] → [protein]-L-asparagine [lysosome]. MAR07283, no gene assigned. Closed in the default model.
- [protein]-L-asparagine [lysosome] ⇌ [protein]-L-asparagine [endoplasmic reticulum]. MAR07284, no gene assigned.
- mannose [lysosome] → mannose [cytosol]. MAR07430, no gene assigned.
- mannose [cytosol] ⇌ mannose [extracellular]. MAR04973, encoded by SLC2A3 or SLC2A1 or SLC2A2. PMID 12750891.
- mannose [extracellular] + Na+ [extracellular] → mannose [cytosol] + Na+ [cytosol]. MAR04975, encoded by SLC5A9. Closed in the default model.
- UDP-N-acetyl-D-galactosamine [cytosol] ⇌ UDP-N-acetyl-D-galactosamine [lysosome]. MAR07470, no gene assigned.
- AMP [cytosol] → AMP [lysosome]. MAR07711, no gene assigned. Closed in the default model.
- CMP [cytosol] → CMP [lysosome]. MAR07720, no gene assigned. Closed in the default model.
- dTMP [cytosol] → dTMP [lysosome]. MAR07724, no gene assigned. Closed in the default model.
- CoA [cytosol] ⇌ CoA [lysosome]. MAR07730, no gene assigned.
- dephospho-CoA [cytosol] ⇌ dephospho-CoA [lysosome]. MAR07732, no gene assigned.
- H2O2 [cytosol] → H2O2 [lysosome]. MAR07762, no gene assigned. Closed in the default model.
- ATP [cytosol] + 3 H+ [cytosol] + H2O [cytosol] → ADP [cytosol] + 4 H+ [lysosome] + Pi [cytosol]. MAR07799, encoded by ATP6V0A1 or ATP6V1H or ATP6AP1 or ATP6V0A4 or TCIRG1 or ATP6V0B or ATP6V0D2 or ATP6V0D1 or ATP6V0A2 or ATP6V0C. Closed in the default model.
- de-Fuc form of PA6 [extracellular] → de-Fuc form of PA6 [lysosome]. MAR07907, no gene assigned.
- 10-formyl-THF [cytosol] ⇌ 10-formyl-THF [lysosome]. MAR07927, no gene assigned.
- pentaglutamyl-folate(DHF) [cytosol] → pentaglutamyl-folate(DHF) [lysosome]. MAR08118, no gene assigned. Closed in the default model.
- dihydrofolate [cytosol] ⇌ dihydrofolate [lysosome]. MAR08131, no gene assigned.
- beta-GalNAc-globoside [cytosol] → beta-GalNAc-globoside [lysosome]. MAR08196, no gene assigned. Closed in the default model.
- alpha-GalNAc-globoside [cytosol] ⇌ alpha-GalNAc-globoside [lysosome]. MAR08200, no gene assigned.
- globoside [cytosol] ⇌ globoside [lysosome]. MAR08203, no gene assigned.
- sulfatide galactocerebroside [cytosol] ⇌ sulfatide galactocerebroside [lysosome]. MAR08208, no gene assigned.
- digalactosylceramide [cytosol] → digalactosylceramide [lysosome]. MAR08216, no gene assigned. Closed in the default model.
- N-acetylgalactosamine [lysosome] → N-acetylgalactosamine [cytosol]. MAR08370, no gene assigned.
- N-acetylgalactosamine [cytosol] → N-acetylgalactosamine [Golgi apparatus]. MAR08193, no gene assigned. Closed in the default model.
- N-acetylgalactosamine [cytosol] → N-acetylgalactosamine [extracellular]. N-Acetylgalactosamine Export, no gene assigned. PMID 25901891.
- maltose [cytosol] → maltose [lysosome]. MAR08588, no gene assigned. Closed in the default model.
- maltotriose [cytosol] → maltotriose [lysosome]. MAR08590, no gene assigned. Closed in the default model.
- methanol [cytosol] → methanol [lysosome]. MAR08753, no gene assigned. Closed in the default model.
- galactose [lysosome] → galactose [cytosol]. MAR08765, no gene assigned.
- galactose [cytosol] → galactose [extracellular]. MAR04858, encoded by SLC2A3 or SLC2A1 or SLC2A8 or SLC2A2 or SLC2A10. PMID 11780753, 11882499, 12750891, 16669350, 1701966, 3399500. Closed in the default model.
- galactose [extracellular] + Na+ [extracellular] → galactose [cytosol] + Na+ [cytosol]. MAR08876, encoded by SLC5A9. Closed in the default model.
- galactose [extracellular] + 2 Na+ [extracellular] → galactose [cytosol] + 2 Na+ [cytosol]. MAR08877, encoded by SLC5A1. Closed in the default model.
- ATP [cytosol] + galactose [extracellular] + H2O [cytosol] + 2 Na+ [extracellular] → ADP [cytosol] + galactose [cytosol] + H+ [cytosol] + 2 Na+ [cytosol] + Pi [cytosol]. Transport of D-Galactose from Extracellular Space to Cytosol of Mucosal Cells in Small Intestine, encoded by SLC5A1. PMID 20522896, 14642859. Closed in the default model.
- galactose [extracellular] + 2 H+ [extracellular] → galactose [cytosol] + 2 H+ [cytosol]. D-Galactose Transport via Proton Symport (EC 2.4.1.92), encoded by SLC5A1. PMID 11024018, 11034615, 12748858, 2490366, 8063771. Closed in the default model.
- UDP [cytosol] ⇌ UDP [lysosome]. MAR08858, no gene assigned.
- 6-deoxy-L-galactose [lysosome] → 6-deoxy-L-galactose [cytosol]. MAR08875, no gene assigned.
- glucose [lysosome] → glucose [cytosol]. MAR08885, no gene assigned.
- glucose [cytosol] → glucose [extracellular]. MAR05029, encoded by SLC2A3 or SLC2A9 or SLC2A1 or SLC2A11 or SLC2A8 or SLC5A2 or SLC2A5 or SLC2A12 or SLC2A6 or SLC2A2 or SLC2A14 or SLC2A4 or SLC2A7 or SLC2A10. PMID 11780753, 11780754, 11882499, 16314530, 16669350, 9770484. Closed in the default model.
- glucose [extracellular] + Na+ [extracellular] → glucose [cytosol] + Na+ [cytosol]. MAR05450, encoded by SLC5A9 or SLC5A2 or SLC5A12 or SLC5A10 or SLC5A11. PMID 12748858. Closed in the default model.
- glucose [cytosol] ⇌ glucose [Golgi apparatus]. MAR07675, encoded by SLC2A1.
- glucose [cytosol] ⇌ glucose [endoplasmic reticulum]. MAR05027, encoded by SLC2A1. PMID 11780753, 11780754, 11882499, 16314530, 16669350, 9770484.
- glucose [endoplasmic reticulum] → glucose [extracellular]. Glucose Transport via Membrane Vesicle (EC 3.2.1.31), no gene assigned. PMID 11882499. Closed in the default model.
- glucose [extracellular] + 2 Na+ [extracellular] → glucose [cytosol] + 2 Na+ [cytosol]. MAR08884, encoded by SLC5A1. Closed in the default model.
- glucose [extracellular] + 2 H+ [extracellular] → glucose [cytosol] + 2 H+ [cytosol]. Transport of D-Glucose  via Proton Symport (EC 3.2.1.50), encoded by SLC5A1. PMID 11024018, 11034615, 12748858, 2490366, 8063771. Closed in the default model.
- ATP [cytosol] + glucose [extracellular] + H2O [cytosol] + 2 Na+ [extracellular] → ADP [cytosol] + glucose [cytosol] + H+ [cytosol] + 2 Na+ [cytosol] + Pi [cytosol]. Transport of D-Glucose from Extracellular Space to Cytosol of Mucosal Cells in Small Intestine, encoded by SLC5A1. PMID 20522896, 14642859. Closed in the default model.
- H+ [cytosol] + L-iduronic acid [cytosol] ⇌ H+ [lysosome] + L-iduronic acid [lysosome]. MAR08908, encoded by SLC17A5.
- fatty acid pool [lysosome] → fatty acid pool [cytosol]. MAR09672, no gene assigned.
- fatty acid pool [cytosol] → fatty acid pool [extracellular]. MAR08720, no gene assigned. Closed in the default model.
- fatty acid pool [cytosol] ⇌ fatty acid pool [peroxisome]. fatty acid pool transport (Cytosol to Peroxisome), no gene assigned.
- CDP-diacylglycerol-LD-PI pool [lysosome] → CDP-diacylglycerol-LD-PI pool [endoplasmic reticulum]. MAR00612, no gene assigned.
- N-acetylglucosamine [lysosome] → N-acetylglucosamine [endoplasmic reticulum]. MAR04961, no gene assigned. PMID 3988731, 6706970, 7050120. Closed in the default model.
- PI pool [lysosome] → PI pool [endoplasmic reticulum]. MAR05250, no gene assigned.
- PI pool [cytosol] ⇌ PI pool [endoplasmic reticulum]. MAR00467, no gene assigned.
- PC-LD pool [lysosome] → PC-LD pool [endoplasmic reticulum]. MAR05251, no gene assigned.
- PC-LD pool [cytosol] ⇌ PC-LD pool [endoplasmic reticulum]. MAR00461, encoded by PCTP.
- PE-LD pool [lysosome] → PE-LD pool [endoplasmic reticulum]. MAR05252, no gene assigned.
- 2 PE-LD pool [cytosol] ⇌ 2 PE-LD pool [endoplasmic reticulum]. Transport of Lysophosphatidylethanolamine, encoded by FABP1. PMID 9555061, 18511927, 9054409, 9082452, 19019918.
- PS-LD pool [lysosome] → PS-LD pool [endoplasmic reticulum]. MAR05253, no gene assigned.
- PS-LD pool [cytosol] ⇌ PS-LD pool [endoplasmic reticulum]. MAR00466, no gene assigned.
- 2-lysolecithin pool [lysosome] → 2-lysolecithin pool [endoplasmic reticulum]. MAR05255, no gene assigned.
- 2-lysolecithin pool [cytosol] ⇌ 2-lysolecithin pool [endoplasmic reticulum]. MAR00462, no gene assigned.
- (10Z)-heptadecenoic acid [lysosome] → (10Z)-heptadecenoic acid [cytosol]. MAR09738, no gene assigned. Closed in the default model.
- (11Z,14Z)-eicosadienoic acid [lysosome] → (11Z,14Z)-eicosadienoic acid [cytosol]. MAR09739, no gene assigned. Closed in the default model.
- (11Z,14Z,17Z)-eicosatrienoic acid [lysosome] → (11Z,14Z,17Z)-eicosatrienoic acid [cytosol]. MAR09740, no gene assigned. Closed in the default model.
- (13Z)-eicosenoic acid [lysosome] → (13Z)-eicosenoic acid [cytosol]. MAR09741, no gene assigned. Closed in the default model.
- (13Z)-octadecenoic acid [lysosome] → (13Z)-octadecenoic acid [cytosol]. MAR09742, no gene assigned. Closed in the default model.
- (13Z,16Z)-docosadienoic acid [lysosome] → (13Z,16Z)-docosadienoic acid [cytosol]. MAR09743, no gene assigned. Closed in the default model.
- (4Z,7Z,10Z,13Z,16Z)-DPA [lysosome] → (4Z,7Z,10Z,13Z,16Z)-DPA [cytosol]. MAR09744, no gene assigned. Closed in the default model.
- (6Z,9Z)-octadecadienoic acid [lysosome] → (6Z,9Z)-octadecadienoic acid [cytosol]. MAR09745, no gene assigned. Closed in the default model.
- (6Z,9Z,12Z,15Z,18Z)-TPA [lysosome] → (6Z,9Z,12Z,15Z,18Z)-TPA [cytosol]. MAR09746, no gene assigned. Closed in the default model.
- (6Z,9Z,12Z,15Z,18Z,21Z)-THA [lysosome] → (6Z,9Z,12Z,15Z,18Z,21Z)-THA [cytosol]. MAR09747, no gene assigned. Closed in the default model.
- (7Z)-octadecenoic acid [lysosome] → (7Z)-octadecenoic acid [cytosol]. MAR09748, no gene assigned. Closed in the default model.

Subsystem: Transport reactions